One subsystem of Oribacterium_sp._P6A1_[OrispP6A1_FD]-draft (thh32/MiMiC2), a genome-scale metabolic model of Oribacterium sp. P6A1: 4 reactions and 1 gene.

reaction | equation | compartment | EC | gene rule | PMID
Tyramine:oxygen oxidoreductase(deaminating)(flavin-containing) | H2O + O2 + Tyramine => NH3 + H2O2 + 4-Hydroxyphenylacetaldehyde | cytosol | 1.4.3.21 | scaffold00013_44990_46165 | -
Aminoacetone:oxygen oxidoreductase(deaminating)(flavin-containing) | H2O + O2 + Aminoacetone => NH3 + H2O2 + 2-Oxopropanal | cytosol | 1.4.3.21 | scaffold00013_44990_46165 | -
Phenethylamine:oxygen oxidoreductase (deaminating) | H2O + O2 + Phenethylamine => NH3 + H2O2 + alpha-Tolualdehyde | cytosol | 1.4.3.21 | scaffold00013_44990_46165 | -
4-(2-Aminoethyl)-1,2-benzenediol:oxygen oxidoreductase(deaminating)(flavin-containing) | H2O + O2 + Dopamine => NH3 + H2O2 + Protocatechuatealdehyde | cytosol | 1.4.3.21 | scaffold00013_44990_46165 | -

Subsystem: melatonin degradation II